Putida (Unsaif/metabolic_modelling_advancements): Transport, Outer Membrane Porin
Organism: Pseudomonas putida KT2440
111 reactions and 12 genes.
The model file names no subsystems; reactions are grouped by the subsystem or pathway that their identifiers have in BiGG, VMH, KEGG or MetaCyc, so a group may be only a fragment of its pathway.

1. 4-aminobutyrate transport via diffusion (extracellular to periplasm)
   4-Aminobutanoate [extracellular space] <=> 4-Aminobutanoate [periplasm]

2. Cisaconitat transport via diffusion extracellular to periplasm
   Cis-Aconitate [extracellular space] <=> Cis-Aconitate [periplasm]
   Genes: NP_743577.1

3. Acetate transport via diffusion (extracellular to periplasm)
   Acetate [extracellular space] <=> Acetate [periplasm]
   Genes: NP_743282.1 or NP_746315.1

4. Adenine transport via diffusion (extracellular to periplasm)
   Adenine [extracellular space] <=> Adenine [periplasm]

5. Alpha-ketoglutarate transport via diffusion (extracellular to periplasm)
   2-Oxoglutarate [extracellular space] <=> 2-Oxoglutarate [periplasm]

6. L-alanine transport via diffusion (extracellular to periplasm)
   L-Alanine [extracellular space] <=> L-Alanine [periplasm]

7. AMP transport via diffusion (extracellular to periplasm)
   AMP [extracellular space] <=> AMP [periplasm]

8. L-arginine transport via diffusion (extracellular to periplasm)
   L-Arginine [extracellular space] <=> L-Arginine [periplasm]
   Genes: NP_743366.1

9. L-asparagine transport via diffusion (extracellular to periplasm)
   L-Asparagine [extracellular space] <=> L-Asparagine [periplasm]

10. Arsenite transport via diffusion (extracellular to periplasm)
   Arsenite [extracellular space] <=> Arsenite [periplasm]

11. L-aspartate transport via diffusion (extracellular to periplasm)
   L-Aspartate [extracellular space] <=> L-Aspartate [periplasm]

12. Beta-alanine transport via diffusion (extracellular to periplasm)
   Beta-Alanine [extracellular space] <=> Beta-Alanine [periplasm]

13. Butanesulfonate transport via diffusion (extracellular to periplasm)
   Butanesulfonate [extracellular space] <=> Butanesulfonate [periplasm]
   Genes: NP_743282.1 or NP_746315.1

14. Butyrate transport via diffusion (extracellular to periplasm)
   Butyrate (n-C4:0) [extracellular space] <=> Butyrate (n-C4:0) [periplasm]
   Genes: NP_743282.1 or NP_746315.1

15. Calcium (Ca+2) transport via diffusion (extracellular to periplasm), EC 3.6.3.8
   Calcium [extracellular space] <=> Calcium [periplasm]
   Genes: NP_743282.1 or NP_746315.1

16. Cadmium (Cd+2) transport via diffusion (extracellular to periplasm)
   Cadmium [extracellular space] <=> Cadmium [periplasm]
   Genes: NP_743282.1 or NP_746315.1

17. Choline transport via diffusion (extracellular to periplasm)
   Choline [extracellular space] <=> Choline [periplasm]

18. Citrate transport via diffusion (extracellular to periplasm)
   Citrate [extracellular space] <=> Citrate [periplasm]
   Genes: NP_743577.1

19. Chloride (Cl-1) transport via diffusion (extracellular to periplasm)
   Chloride [extracellular space] <=> Chloride [periplasm]
   Genes: NP_743282.1 or NP_746315.1

20. CMP transport via diffusion (extracellular to periplasm)
   CMP [extracellular space] <=> CMP [periplasm]

21. CO2 transport via diffusion (extracellular to periplasm)
   CO2 [extracellular space] <=> CO2 [periplasm]
   Genes: NP_743282.1 or NP_746315.1

22. Cobalt (Co+2) transport via diffusion (extracellular to periplasm)
   Co2+ [extracellular space] <=> Co2+ [periplasm]
   Genes: NP_743282.1 or NP_746315.1

23. Cytosine transport via diffusion (extracellular to periplasm)
   Cytosine [extracellular space] <=> Cytosine [periplasm]

24. Copper (Cu+2) transport via diffusion (extracellular to periplasm)
   Cu2+ [extracellular space] <=> Cu2+ [periplasm]
   Genes: NP_743282.1 or NP_746315.1

25. Copper (Cu+1) transport via diffusion (extracellular to periplasm)
   Cu+ [extracellular space] <=> Cu+ [periplasm]
   Genes: NP_743282.1 or NP_746315.1

26. Cytidine transport via diffusion (extracellular to periplasm)
   Cytidine [extracellular space] <=> Cytidine [periplasm]

27. DAMP transport via diffusion (extracellular to periplasm)
   DAMP [extracellular space] <=> DAMP [periplasm]

28. Decanoate transport via diffusion (extracellular to periplasm)
   Decanoate (n-C10:0) [extracellular space] <=> Decanoate (n-C10:0) [periplasm]

29. DCMP transport via diffusion (extracellular to periplasm)
   DCMP [extracellular space] <=> DCMP [periplasm]

30. DGMP transport via diffusion (extracellular to periplasm)
   DGMP [extracellular space] <=> DGMP [periplasm]

31. Deoxyguanosine transport via diffusion (extracellular to periplasm)
   Deoxyguanosine [extracellular space] <=> Deoxyguanosine [periplasm]

32. D-lactate transport via diffusion (extracellular to periplasm)
   D-Lactate [extracellular space] <=> D-Lactate [periplasm]

33. D-serine transport via diffusion (extracellular to periplasm)
   D-Serine [extracellular space] <=> D-Serine [periplasm]

34. DTMP transport via diffusion (extracellular to periplasm)
   DTMP [extracellular space] <=> DTMP [periplasm]

35. Ethanesulfonate transport via diffusion (extracellular to periplasm)
   Ethanesulfonate [extracellular space] <=> Ethanesulfonate [periplasm]
   Genes: NP_742402.1 or NP_743282.1 or NP_746315.1

36. Ethanol transport via diffusion (extracellular to periplasm)
   Ethanol [extracellular space] <=> Ethanol [periplasm]
   Genes: NP_743282.1 or NP_746315.1

37. Iron (II) transport via diffusion (extracellular to periplasm)
   Fe2+ [extracellular space] <=> Fe2+ [periplasm]
   Genes: NP_743282.1 or NP_746315.1

38. Iron (III) transport via diffusion (extracellular to periplasm)
   Fe3+ [extracellular space] <=> Fe3+ [periplasm]
   Genes: NP_743282.1 or NP_746315.1

39. Formate transport via diffusion (extracellular to periplasm)
   Formate [extracellular space] <=> Formate [periplasm]
   Genes: NP_743282.1 or NP_746315.1

40. Fumarate transport via diffusion (extracellular to periplasm)
   Fumarate [extracellular space] <=> Fumarate [periplasm]

41. Glycero-3-phosphoethanolamine transport via diffusion (extracellular to periplasm)
   Sn-Glycero-3-phosphoethanolamine [extracellular space] <=> Sn-Glycero-3-phosphoethanolamine [periplasm]

42. D-galactonate transport via diffusion (extracellular to periplasm)
   D-Galactonate [extracellular space] <=> D-Galactonate [periplasm]

43. D-galactarte transport via diffusion (extracellular to periplasm)
   D-Galactarate [extracellular space] <=> D-Galactarate [periplasm]

44. D-galactose transport via diffusion (extracellular to periplasm)
   D-Galactose [extracellular space] <=> D-Galactose [periplasm]

45. D-galacturonate transport via diffusion (extracellular to periplasm)
   D-Galacturonate [extracellular space] <=> D-Galacturonate [periplasm]
   Genes: NP_743282.1 or NP_746315.1

46. D-glucarate transport via diffusion (extracellular to periplasm)
   D-Glucarate [extracellular space] <=> D-Glucarate [periplasm]

47. Glucose transport via diffusion (extracellular to periplasm)
   D-Glucose [extracellular space] <=> D-Glucose [periplasm]
   Genes: NP_743180.1 or NP_743603.1

48. D-glucuronat transport via diffusion (extracellular to periplasm)
   D-Glucuronate [extracellular space] <=> D-Glucuronate [periplasm]
   Genes: NP_743282.1 or NP_746315.1

49. L-glutamate transport via diffusion (extracellular to periplasm)
   L-Glutamate [extracellular space] <=> L-Glutamate [periplasm]
   Genes: NP_743044.1

50. Glyceraldehyde transport via diffusion (extracellular to periplasm)
   D-Glyceraldehyde [extracellular space] <=> D-Glyceraldehyde [periplasm]

51. Glycine betaine transport via diffusion (extracellular to periplasm)
   Glycine betaine [extracellular space] <=> Glycine betaine [periplasm]

52. D-glycerate transport via diffusion (extracellular to periplasm)
   (R)-Glycerate [extracellular space] <=> (R)-Glycerate [periplasm]

53. Glycerol transport via diffusion (extracellular to periplasm)
   Glycerol [extracellular space] <=> Glycerol [periplasm]
   Genes: NP_743180.1 or NP_743282.1 or NP_743603.1 or NP_746315.1

54. Glycine transport via diffusion (extracellular to periplasm)
   Glycine [extracellular space] <=> Glycine [periplasm]
   Genes: NP_743044.1

55. GMP transport via diffusion (extracellular to periplasm)
   GMP [extracellular space] <=> GMP [periplasm]

56. Guanosine transport via diffusion (extracellular to periplasm)
   Guanosine [extracellular space] <=> Guanosine [periplasm]

57. H2O transport via diffusion (extracellular to periplasm)
   H2O [extracellular space] <=> H2O [periplasm]
   Genes: NP_743282.1 or NP_745234.1 or NP_746315.1 (can also be spontaneous)

58. H2s transport via diffusion (extracellular to periplasm)
   Hydrogen sulfide [extracellular space] <=> Hydrogen sulfide [periplasm]

59. Hydrogen transport via diffusion (extracellular to periplasm)
   H2 [extracellular space] <=> H2 [periplasm]
   Genes: NP_743282.1 or NP_746315.1

60. 3-hydroxycinnamic acid transport via diffusion (extracellular to periplasm)
   3-hydroxycinnamic acid [extracellular space] <=> 3-hydroxycinnamic acid [periplasm]

61. Mercury (Hg+2) transport via diffusion (extracellular to periplasm)
   Hg2+ [extracellular space] <=> Hg2+ [periplasm]

62. L-histidine transport via diffusion (extracellular to periplasm)
   L-Histidine [extracellular space] <=> L-Histidine [periplasm]
   Genes: NP_742960.1

63. 3-(3-hydroxyphenyl)propionate transport via diffusion (extracellular to periplasm)
   3-(3-hydroxy-phenyl)propionate [extracellular space] <=> 3-(3-hydroxy-phenyl)propionate [periplasm]

64. Proton transport via diffusion (extracellular to periplasm)
   H+ [extracellular space] <=> H+ [periplasm]
   Genes: NP_743282.1 or NP_746315.1

65. Hypoxanthine transport via diffusion (extracellular to periplasm)
   Hypoxanthine [extracellular space] <=> Hypoxanthine [periplasm]
   Genes: NP_743282.1 or NP_746315.1

66. Citrate transport via diffusion extracellular to periplasm
   Isocitrate [extracellular space] <=> Isocitrate [periplasm]
   Genes: NP_743577.1

67. L-isoleucine transport via diffusion (extracellular to periplasm)
   L-Isoleucine [extracellular space] <=> L-Isoleucine [periplasm]
   Genes: NP_743282.1 or NP_746315.1

68. IMP transport via diffusion (extracellular to periplasm)
   IMP [extracellular space] <=> IMP [periplasm]

69. Isethionate transport via diffusion (extracellular to periplasm)
   Isethionic acid [extracellular space] <=> Isethionic acid [periplasm]
   Genes: NP_742402.1 or NP_743282.1 or NP_746315.1

70. Potassium transport via diffusion (extracellular to periplasm)
   Potassium [extracellular space] <=> Potassium [periplasm]
   Genes: NP_743282.1 or NP_746315.1

71. L-leucine transport via diffusion (extracellular to periplasm)
   L-Leucine [extracellular space] <=> L-Leucine [periplasm]
   Genes: NP_743282.1 or NP_746315.1

72. L-lactate transport via diffusion (extracellular to periplasm)
   L-Lactate [extracellular space] <=> L-Lactate [periplasm]

73. L-lysine transport via diffusion (extracellular to periplasm)
   L-Lysine [extracellular space] <=> L-Lysine [periplasm]
   Genes: NP_743282.1 or NP_743366.1 or NP_746315.1

74. Methanol transport via diffusion (extracellular to periplasm)
   Methanol [extracellular space] <=> Methanol [periplasm]
   Genes: NP_743282.1 or NP_746315.1

75. L-methionine transport via diffusion (extracellular to periplasm)
   L-Methionine [extracellular space] <=> L-Methionine [periplasm]

76. Magnesium (Mg+2) transport via diffusion (extracellular to periplasm)
   Magnesium [extracellular space] <=> Magnesium [periplasm]
   Genes: NP_743282.1 or NP_746315.1

77. S-methyl-L-methionine transport via diffusion (extracellular to periplasm)
   S-Methyl-L-methionine [extracellular space] <=> S-Methyl-L-methionine [periplasm]

78. Manganese (Mn+2) transport via diffusion (extracellular to periplasm)
   Mn2+ [extracellular space] <=> Mn2+ [periplasm]
   Genes: NP_743282.1 or NP_746315.1

79. Molybdate transport via diffusion (extracellular to periplasm)
   Molybdate [extracellular space] <=> Molybdate [periplasm]
   Genes: NP_743282.1 or NP_746315.1

80. Methanesulfonate transport via diffusion (extracellular to periplasm)
   Methanesulfonate [extracellular space] <=> Methanesulfonate [periplasm]
   Genes: NP_742402.1 or NP_743282.1 or NP_746315.1

81. Sodium transport via diffusion (extracellular to periplasm)
   Sodium [extracellular space] <=> Sodium [periplasm]
   Genes: NP_743282.1 or NP_746315.1

82. Ammonia transport via diffusion (extracellular to periplasm)
   Ammonium [extracellular space] <=> Ammonium [periplasm]
   Genes: NP_743282.1 or NP_746315.1 (can also be spontaneous)

83. Nickel transport via diffusion (extracellular to periplasm)
   Nickel [extracellular space] <=> Nickel [periplasm]
   Genes: NP_743282.1 or NP_746315.1

84. Nitrite transport via diffusion (extracellular to periplasm)
   Nitrite [extracellular space] <=> Nitrite [periplasm]
   Genes: NP_743282.1 or NP_746315.1

85. Nitrate transport via diffusion (extracellular to periplasm)
   Nitrate [extracellular space] <=> Nitrate [periplasm]
   Genes: NP_743282.1 or NP_746315.1

86. Oxaloacetate transport via diffusion extracellular to periplasm, EC 5.3.2.2
   Oxaloacetate [extracellular space] <=> Oxaloacetate [periplasm]

87. Octanoate transport via diffusion (extracellular to periplasm)
   Octanoate (n-C8:0) [extracellular space] <=> Octanoate (n-C8:0) [periplasm]

88. Orotate transport via diffusion (extracellular to periplasm)
   Orotate [extracellular space] <=> Orotate [periplasm]

89. L-phenylalanine transport via diffusion (extracellular to periplasm)
   L-Phenylalanine [extracellular space] <=> L-Phenylalanine [periplasm]

90. Phosphate transport via diffusion (extracellular to periplasm)
   Phosphate [extracellular space] <=> Phosphate [periplasm]
   Genes: NP_743282.1 or NP_746315.1

91. Propionate transport via diffusion
   Propionate (n-C3:0) [extracellular space] <=> Propionate (n-C3:0) [periplasm]
   Genes: NP_743282.1 or NP_746315.1

92. L-Prolinylglycine transport via diffusion (extracellular to periplasm)
   L-Prolinylglycine [extracellular space] <=> L-Prolinylglycine [periplasm]

93. L-proline transport via diffusion (extracellular to periplasm)
   L-Proline [extracellular space] <=> L-Proline [periplasm]
   Genes: NP_747351.1

94. Putrescine transport via diffusion (extracellular to periplasm)
   Putrescine [extracellular space] <=> Putrescine [periplasm]

95. Pyruvate transport via diffusion (extracellular to periplasm)
   Pyruvate [extracellular space] <=> Pyruvate [periplasm]
   Genes: NP_743282.1 or NP_746315.1

96. Ribose transport via diffusion (extracellular to periplasm)
   D-Ribose [extracellular space] <=> D-Ribose [periplasm]

97. Sulfite transport via diffusion (extracellular to periplasm)
   Sulfite [extracellular space] <=> Sulfite [periplasm]
   Genes: NP_743282.1 or NP_746315.1

98. Sulfate transport via diffusion (extracellular to periplasm)
   Sulfate [extracellular space] <=> Sulfate [periplasm]
   Genes: NP_743282.1 or NP_746315.1

99. Sulfoaceate transport via diffusion (extracellular to periplasm)
   Sulfoacetate [extracellular space] <=> Sulfoacetate [periplasm]
   Genes: NP_743282.1 or NP_746315.1

100. D-tartrate transport via diffusion (extracellular to periplasm)
   D-tartrate [extracellular space] <=> D-tartrate [periplasm]

101. Taurine transport via diffusion (extracellular to periplasm)
   Taurine [extracellular space] <=> Taurine [periplasm]
   Genes: NP_742402.1 or NP_743282.1 or NP_746315.1

102. Thymidine transport via diffusion (extracellular to periplasm)
   Thymidine [extracellular space] <=> Thymidine [periplasm]

103. L-tryptophan transport via diffusion (extracellular to periplasm)
   L-Tryptophan [extracellular space] <=> L-Tryptophan [periplasm]

104. Thiosulfate transport via diffusion (extracellular to periplasm)
   Thiosulfate [extracellular space] <=> Thiosulfate [periplasm]
   Genes: NP_743282.1 or NP_746315.1

105. L-tyrosine transport via diffusion (extracellular to periplasm)
   L-Tyrosine [extracellular space] <=> L-Tyrosine [periplasm]
   Genes: NP_745766.1

106. UMP transport via diffusion (extracellular to periplasm)
   UMP [extracellular space] <=> UMP [periplasm]

107. Urea transport via diffusion (extracellular to periplasm)
   Urea [extracellular space] <=> Urea [periplasm]

108. L-valine transport via diffusion (extracellular to periplasm)
   L-Valine [extracellular space] <=> L-Valine [periplasm]
   Genes: NP_743282.1 or NP_746315.1

109. Xanthine transport via diffusion (extracellular to periplasm)
   Xanthine [extracellular space] <=> Xanthine [periplasm]

110. XMP transport via diffusion (extracellular to periplasm)
   Xanthosine 5'-phosphate [extracellular space] <=> Xanthosine 5'-phosphate [periplasm]

111. Zinc (Zn+2) transport via diffusion (extracellular to periplasm)
   Zinc [extracellular space] <=> Zinc [periplasm]
   Genes: NP_743282.1 or NP_746315.1

Genes: NP_743577.1, NP_743282.1, NP_746315.1, NP_743366.1, NP_742402.1, NP_743180.1, NP_743603.1, NP_743044.1, NP_745234.1, NP_742960.1, NP_747351.1, NP_745766.1